One subsystem of BPE_RA7 (Devlin-Moyer/macaw), a genome-scale metabolic model of an organism or community that the file does not name: 3 reactions and 2 genes.

1. acyl-CoA oxidase;acyl-coenzyme A oxidase;fatty-acyl coenzyme A oxidase;fatty acyl-CoA oxidase;acyl coA oxidase;branched chain fatty acyl-CoA oxidase, EC 1.3.3.6
   oxygen + Saturated-Fatty-Acyl-CoA → hydrogen peroxide + trans-2,3-dehydroacyl-CoA  (system)
   Genes: BP1537

2. (3S)-3-hydroxyacyl-CoA hydro-lyase;Enoyl-CoA hydratase, mitochondrial;enoyl-CoA hydratase;2-enoyl-CoA hydratase, EC 4.2.1.17
   trans-2,3-dehydroacyl-CoA + H2O → (3S)-3-hydroxyacyl-CoA  (system)
   Genes: BP0669

3. 3-hydroxyacyl-CoA dehydrogenase;(S)-3-hydroxyacyl-CoA:NAD+ oxidoreductase;3-hydroxyacyl-CoA dehydrogenase type-2;3S-hydroxyacyl-CoA dehydrogenase;Hydroxyacyl-coenzyme A dehydrogenase, mitochondrial, EC 1.1.1.35
   (3S)-3-hydroxyacyl-CoA + NAD+ → 3-KETOACYL-COA + NADH + H+  (system)
   Genes: BP0669

Subsystem: methyl ketone biosynthesis (engineered)